Metabolic pathways - Burkholderia seminalis (part 1 of 10)
KEGG pathway bsem01100
Organism: Burkholderia seminalis (Prokaryotes > Bacteria > Betaproteobacteria > Burkholderia)
Projected from a reference pathway through KEGG orthologs, so not all of it need apply to this organism.
Class: Pathway map

Fatty acid biosynthesis, elongation (module M00083, complete in this genome):
Step 1: Acetyl-[acyl-carrier protein] + Malonyl-[acyl-carrier protein] <=> Acetoacetyl-[acp]. Acetyl-[acyl-carrier protein] + Malonyl-[acyl-carrier protein] <=> Acetoacetyl-[acp] + CO2 + Acyl-carrier protein (R04355, EC 2.3.1.179, 2.3.1.41). Catalysed by 3-oxoacyl-[acyl-carrier-protein] synthase I: WJ12_13840; 3-oxoacyl-[acyl-carrier-protein] synthase II: WJ12_05250.
Step 2: Acetoacetyl-[acp] <=> (3R)-3-Hydroxybutanoyl-[acyl-carrier protein]. (3R)-3-Hydroxybutanoyl-[acyl-carrier protein] + NADP+ <=> Acetoacetyl-[acp] + NADPH + H+ (R04533, EC 1.1.1.100). Catalysed by 3-oxoacyl-[acyl-carrier protein] reductase: fabG (WJ12_05240), WJ12_06990, WJ12_11610, WJ12_12000, fabG (WJ12_12165), WJ12_12470, WJ12_13800, WJ12_17680, WJ12_17915, WJ12_23170, WJ12_27515, WJ12_30075.
Step 3: (3R)-3-Hydroxybutanoyl-[acyl-carrier protein] <=> But-2-enoyl-[acyl-carrier protein]. (3R)-3-Hydroxybutanoyl-[acyl-carrier protein] <=> But-2-enoyl-[acyl-carrier protein] + H2O (R04428, EC 4.2.1.59). Catalysed by 3-hydroxyacyl-[acyl-carrier-protein] dehydratase: fabZ (WJ12_10080).
Step 4: But-2-enoyl-[acyl-carrier protein] <=> Butyryl-[acp]. Butyryl-[acp] + NAD+ <=> But-2-enoyl-[acyl-carrier protein] + NADH + H+ (R04429, EC 1.3.1.9). Catalysed by enoyl-[acyl-carrier protein] reductase I: WJ12_16445; enoyl-[acyl-carrier protein] reductase / trans-2-enoyl-CoA reductase (NAD+): WJ12_33150. Alternatively: Butyryl-[acp] + NADP+ <=> But-2-enoyl-[acyl-carrier protein] + NADPH + H+ (R04430, EC 1.3.1.10). Catalysed by enoyl-[acyl-carrier protein] reductase I: WJ12_16445.
Step 5: Butyryl-[acp] + Malonyl-[acyl-carrier protein] <=> 3-Oxohexanoyl-[acp]. Butyryl-[acp] + Malonyl-[acyl-carrier protein] <=> 3-Oxohexanoyl-[acp] + CO2 + Acyl-carrier protein (R04952, EC 2.3.1.179, 2.3.1.41). Catalysed by 3-oxoacyl-[acyl-carrier-protein] synthase I: WJ12_13840; 3-oxoacyl-[acyl-carrier-protein] synthase II: WJ12_05250.
Step 6: 3-Oxohexanoyl-[acp] <=> (3R)-3-Hydroxyhexanoyl-[acyl-carrier protein]. (3R)-3-Hydroxyhexanoyl-[acyl-carrier protein] + NADP+ <=> 3-Oxohexanoyl-[acp] + NADPH + H+ (R04953, EC 1.1.1.100). Catalysed by 3-oxoacyl-[acyl-carrier protein] reductase: fabG, WJ12_06990, WJ12_11610, WJ12_12000, WJ12_12470, WJ12_13800, WJ12_17680, WJ12_17915, WJ12_23170, WJ12_27515, WJ12_30075.
Step 7: (3R)-3-Hydroxyhexanoyl-[acyl-carrier protein] <=> trans-Hex-2-enoyl-[acp]. (3R)-3-Hydroxyhexanoyl-[acyl-carrier protein] <=> trans-Hex-2-enoyl-[acp] + H2O (R04954, EC 4.2.1.59). Catalysed by 3-hydroxyacyl-[acyl-carrier-protein] dehydratase: fabZ.
Step 8: trans-Hex-2-enoyl-[acp] <=> Hexanoyl-[acp]. Hexanoyl-[acp] + NAD+ <=> trans-Hex-2-enoyl-[acp] + NADH + H+ (R04955, EC 1.3.1.9). Catalysed by enoyl-[acyl-carrier protein] reductase I: WJ12_16445; enoyl-[acyl-carrier protein] reductase / trans-2-enoyl-CoA reductase (NAD+): WJ12_33150. Alternatively: Hexanoyl-[acp] + NADP+ <=> trans-Hex-2-enoyl-[acp] + NADPH + H+ (R04956, EC 1.3.1.10). Catalysed by enoyl-[acyl-carrier protein] reductase I: WJ12_16445.
Step 9: Hexanoyl-[acp] + Malonyl-[acyl-carrier protein] <=> 3-Oxooctanoyl-[acp]. Hexanoyl-[acp] + Malonyl-[acyl-carrier protein] <=> 3-Oxooctanoyl-[acp] + CO2 + Acyl-carrier protein (R04957, EC 2.3.1.179, 2.3.1.41). Catalysed by 3-oxoacyl-[acyl-carrier-protein] synthase I: WJ12_13840; 3-oxoacyl-[acyl-carrier-protein] synthase II: WJ12_05250.
Step 10: 3-Oxooctanoyl-[acp] <=> (3R)-3-Hydroxyoctanoyl-[acyl-carrier protein]. (3R)-3-Hydroxyoctanoyl-[acyl-carrier protein] + NADP+ <=> 3-Oxooctanoyl-[acp] + NADPH + H+ (R04536, EC 1.1.1.100). Catalysed by 3-oxoacyl-[acyl-carrier protein] reductase: fabG, WJ12_06990, WJ12_11610, WJ12_12000, WJ12_12470, WJ12_13800, WJ12_17680, WJ12_17915, WJ12_23170, WJ12_27515, WJ12_30075.
Step 11: (3R)-3-Hydroxyoctanoyl-[acyl-carrier protein] <=> trans-Oct-2-enoyl-[acp]. (3R)-3-Hydroxyoctanoyl-[acyl-carrier protein] <=> trans-Oct-2-enoyl-[acp] + H2O (R04537, EC 4.2.1.59). Catalysed by 3-hydroxyacyl-[acyl-carrier-protein] dehydratase: fabZ.
Step 12: trans-Oct-2-enoyl-[acp] <=> Octanoyl-[acp]. Octanoyl-[acp] + NAD+ <=> trans-Oct-2-enoyl-[acp] + NADH + H+ (R04958, EC 1.3.1.9). Catalysed by enoyl-[acyl-carrier protein] reductase I: WJ12_16445; enoyl-[acyl-carrier protein] reductase / trans-2-enoyl-CoA reductase (NAD+): WJ12_33150. Alternatively: Octanoyl-[acp] + NADP+ <=> trans-Oct-2-enoyl-[acp] + NADPH + H+ (R04959, EC 1.3.1.10). Catalysed by enoyl-[acyl-carrier protein] reductase I: WJ12_16445.
Step 13: Octanoyl-[acp] + Malonyl-[acyl-carrier protein] <=> 3-Oxodecanoyl-[acp]. Octanoyl-[acp] + Malonyl-[acyl-carrier protein] <=> 3-Oxodecanoyl-[acp] + CO2 + Acyl-carrier protein (R04960, EC 2.3.1.179, 2.3.1.41). Catalysed by 3-oxoacyl-[acyl-carrier-protein] synthase I: WJ12_13840; 3-oxoacyl-[acyl-carrier-protein] synthase II: WJ12_05250.
Step 14: 3-Oxodecanoyl-[acp] <=> (3R)-3-Hydroxydecanoyl-[acyl-carrier protein]. (3R)-3-Hydroxydecanoyl-[acyl-carrier protein] + NADP+ <=> 3-Oxodecanoyl-[acp] + NADPH (R04534, EC 1.1.1.100). Catalysed by 3-oxoacyl-[acyl-carrier protein] reductase: fabG, WJ12_06990, WJ12_11610, WJ12_12000, WJ12_12470, WJ12_13800, WJ12_17680, WJ12_17915, WJ12_23170, WJ12_27515, WJ12_30075.
Step 15: (3R)-3-Hydroxydecanoyl-[acyl-carrier protein] <=> trans-Dec-2-enoyl-[acp]. (3R)-3-Hydroxydecanoyl-[acyl-carrier protein] <=> trans-Dec-2-enoyl-[acp] + H2O (R04535, EC 4.2.1.59). Catalysed by 3-hydroxyacyl-[acyl-carrier-protein] dehydratase: fabZ.
Step 16: trans-Dec-2-enoyl-[acp] <=> Decanoyl-[acp]. Decanoyl-[acp] + NAD+ <=> trans-Dec-2-enoyl-[acp] + NADH + H+ (R04961, EC 1.3.1.9). Catalysed by enoyl-[acyl-carrier protein] reductase I: WJ12_16445; enoyl-[acyl-carrier protein] reductase / trans-2-enoyl-CoA reductase (NAD+): WJ12_33150. Alternatively: Decanoyl-[acp] + NADP+ <=> trans-Dec-2-enoyl-[acp] + NADPH + H+ (R04962, EC 1.3.1.10). Catalysed by enoyl-[acyl-carrier protein] reductase I: WJ12_16445.
Step 17: Decanoyl-[acp] + Malonyl-[acyl-carrier protein] <=> 3-Oxododecanoyl-[acp]. Decanoyl-[acp] + Malonyl-[acyl-carrier protein] <=> 3-Oxododecanoyl-[acp] + CO2 + Acyl-carrier protein (R04963, EC 2.3.1.179, 2.3.1.41). Catalysed by 3-oxoacyl-[acyl-carrier-protein] synthase I: WJ12_13840; 3-oxoacyl-[acyl-carrier-protein] synthase II: WJ12_05250.
Step 18: 3-Oxododecanoyl-[acp] <=> (3R)-3-Hydroxydodecanoyl-[acyl-carrier protein]. (3R)-3-Hydroxydodecanoyl-[acyl-carrier protein] + NADP+ <=> 3-Oxododecanoyl-[acp] + NADPH + H+ (R04964, EC 1.1.1.100). Catalysed by 3-oxoacyl-[acyl-carrier protein] reductase: fabG, WJ12_06990, WJ12_11610, WJ12_12000, WJ12_12470, WJ12_13800, WJ12_17680, WJ12_17915, WJ12_23170, WJ12_27515, WJ12_30075.
Step 19: (3R)-3-Hydroxydodecanoyl-[acyl-carrier protein] <=> trans-Dodec-2-enoyl-[acp]. (3R)-3-Hydroxydodecanoyl-[acyl-carrier protein] <=> trans-Dodec-2-enoyl-[acp] + H2O (R04965, EC 4.2.1.59). Catalysed by 3-hydroxyacyl-[acyl-carrier-protein] dehydratase: fabZ.
Step 20: trans-Dodec-2-enoyl-[acp] <=> Dodecanoyl-[acyl-carrier protein]. Dodecanoyl-[acyl-carrier protein] + NAD+ <=> trans-Dodec-2-enoyl-[acp] + NADH + H+ (R04724, EC 1.3.1.9). Catalysed by enoyl-[acyl-carrier protein] reductase I: WJ12_16445; enoyl-[acyl-carrier protein] reductase / trans-2-enoyl-CoA reductase (NAD+): WJ12_33150. Alternatively: Dodecanoyl-[acyl-carrier protein] + NADP+ <=> trans-Dodec-2-enoyl-[acp] + NADPH + H+ (R04725, EC 1.3.1.10). Catalysed by enoyl-[acyl-carrier protein] reductase I: WJ12_16445.
Step 21: Dodecanoyl-[acyl-carrier protein] + Malonyl-[acyl-carrier protein] <=> 3-Oxotetradecanoyl-[acp]. Dodecanoyl-[acyl-carrier protein] + Malonyl-[acyl-carrier protein] <=> 3-Oxotetradecanoyl-[acp] + CO2 + Acyl-carrier protein (R04726, EC 2.3.1.179, 2.3.1.41). Catalysed by 3-oxoacyl-[acyl-carrier-protein] synthase I: WJ12_13840; 3-oxoacyl-[acyl-carrier-protein] synthase II: WJ12_05250.
Step 22: 3-Oxotetradecanoyl-[acp] <=> (3R)-3-Hydroxytetradecanoyl-[acyl-carrier protein]. (3R)-3-Hydroxytetradecanoyl-[acyl-carrier protein] + NADP+ <=> 3-Oxotetradecanoyl-[acp] + NADPH + H+ (R04566, EC 1.1.1.100). Catalysed by 3-oxoacyl-[acyl-carrier protein] reductase: fabG, WJ12_06990, WJ12_11610, WJ12_12000, WJ12_12470, WJ12_13800, WJ12_17680, WJ12_17915, WJ12_23170, WJ12_27515, WJ12_30075.
Step 23: (3R)-3-Hydroxytetradecanoyl-[acyl-carrier protein] <=> trans-Tetradec-2-enoyl-[acp]. (3R)-3-Hydroxytetradecanoyl-[acyl-carrier protein] <=> trans-Tetradec-2-enoyl-[acp] + H2O (R04568, EC 4.2.1.59). Catalysed by 3-hydroxyacyl-[acyl-carrier-protein] dehydratase: fabZ.
Step 24: trans-Tetradec-2-enoyl-[acp] <=> Tetradecanoyl-[acp]. Tetradecanoyl-[acp] + NAD+ <=> trans-Tetradec-2-enoyl-[acp] + NADH + H+ (R04966, EC 1.3.1.9). Catalysed by enoyl-[acyl-carrier protein] reductase I: WJ12_16445; enoyl-[acyl-carrier protein] reductase / trans-2-enoyl-CoA reductase (NAD+): WJ12_33150. Alternatively: Tetradecanoyl-[acp] + NADP+ <=> trans-Tetradec-2-enoyl-[acp] + NADPH + H+ (R04967, EC 1.3.1.10). Catalysed by enoyl-[acyl-carrier protein] reductase I: WJ12_16445.
Step 25: Tetradecanoyl-[acp] + Malonyl-[acyl-carrier protein] <=> 3-Oxohexadecanoyl-[acp]. Tetradecanoyl-[acp] + Malonyl-[acyl-carrier protein] <=> 3-Oxohexadecanoyl-[acp] + CO2 + Acyl-carrier protein (R04968, EC 2.3.1.179, 2.3.1.41). Catalysed by 3-oxoacyl-[acyl-carrier-protein] synthase I: WJ12_13840; 3-oxoacyl-[acyl-carrier-protein] synthase II: WJ12_05250.
Step 26: 3-Oxohexadecanoyl-[acp] <=> (3R)-3-Hydroxypalmitoyl-[acyl-carrier protein]. (3R)-3-Hydroxypalmitoyl-[acyl-carrier protein] + NADP+ <=> 3-Oxohexadecanoyl-[acp] + NADPH + H+ (R04543, EC 1.1.1.100). Catalysed by 3-oxoacyl-[acyl-carrier protein] reductase: fabG, WJ12_06990, WJ12_11610, WJ12_12000, WJ12_12470, WJ12_13800, WJ12_17680, WJ12_17915, WJ12_23170, WJ12_27515, WJ12_30075.
Step 27: (3R)-3-Hydroxypalmitoyl-[acyl-carrier protein] <=> trans-Hexadec-2-enoyl-[acp]. (3R)-3-Hydroxypalmitoyl-[acyl-carrier protein] <=> trans-Hexadec-2-enoyl-[acp] + H2O (R04544, EC 4.2.1.59). Catalysed by 3-hydroxyacyl-[acyl-carrier-protein] dehydratase: fabZ.
Step 28: trans-Hexadec-2-enoyl-[acp] <=> Hexadecanoyl-[acp]. Hexadecanoyl-[acp] + NAD+ <=> trans-Hexadec-2-enoyl-[acp] + NADH + H+ (R04969, EC 1.3.1.9). Catalysed by enoyl-[acyl-carrier protein] reductase I: WJ12_16445; enoyl-[acyl-carrier protein] reductase / trans-2-enoyl-CoA reductase (NAD+): WJ12_33150. Alternatively: Hexadecanoyl-[acp] + NADP+ <=> trans-Hexadec-2-enoyl-[acp] + NADPH + H+ (R04970, EC 1.3.1.10). Catalysed by enoyl-[acyl-carrier protein] reductase I: WJ12_16445.

beta-Oxidation (module M00087, complete in this genome):
Step 1: Palmitoyl-CoA <=> trans-Hexadec-2-enoyl-CoA. Palmitoyl-CoA + FAD <=> trans-Hexadec-2-enoyl-CoA + FADH2 (R01279, EC 1.3.8.7). Catalysed by acyl-CoA dehydrogenase: WJ12_08250, WJ12_21145, WJ12_26530.
Step 2: trans-Hexadec-2-enoyl-CoA <=> (S)-3-Hydroxyhexadecanoyl-CoA. (S)-3-Hydroxyhexadecanoyl-CoA <=> trans-Hexadec-2-enoyl-CoA + H2O (R04738, EC 4.2.1.17). Catalysed by enoyl-CoA hydratase: WJ12_02340.
Step 3: (S)-3-Hydroxyhexadecanoyl-CoA <=> 3-Oxopalmitoyl-CoA. (S)-3-Hydroxyhexadecanoyl-CoA + NAD+ <=> 3-Oxopalmitoyl-CoA + NADH + H+ (R04737, EC 1.1.1.35). Catalysed by 3-hydroxyacyl-CoA dehydrogenase: WJ12_09550, WJ12_13610, WJ12_14465.
Step 4: 3-Oxopalmitoyl-CoA <=> Tetradecanoyl-CoA + Acetyl-CoA. Tetradecanoyl-CoA + Acetyl-CoA <=> CoA + 3-Oxopalmitoyl-CoA (R03991, EC 2.3.1.16). Catalysed by acetyl-CoA acyltransferase: WJ12_13605.
Step 5: Tetradecanoyl-CoA <=> trans-Tetradec-2-enoyl-CoA. Tetradecanoyl-CoA + FAD <=> trans-Tetradec-2-enoyl-CoA + FADH2 (R03990, EC 1.3.8.7). Catalysed by acyl-CoA dehydrogenase: WJ12_08250, WJ12_21145, WJ12_26530.
Step 6: trans-Tetradec-2-enoyl-CoA <=> (S)-3-Hydroxytetradecanoyl-CoA. (S)-3-Hydroxytetradecanoyl-CoA <=> trans-Tetradec-2-enoyl-CoA + H2O (R04740, EC 4.2.1.17). Catalysed by enoyl-CoA hydratase: WJ12_02340.
Step 7: (S)-3-Hydroxytetradecanoyl-CoA <=> 3-Oxotetradecanoyl-CoA. (S)-3-Hydroxytetradecanoyl-CoA + NAD+ <=> 3-Oxotetradecanoyl-CoA + NADH (R04739, EC 1.1.1.35). Catalysed by 3-hydroxyacyl-CoA dehydrogenase: WJ12_09550, WJ12_13610, WJ12_14465.
Step 8: 3-Oxotetradecanoyl-CoA <=> Lauroyl-CoA + Acetyl-CoA. Lauroyl-CoA + Acetyl-CoA <=> CoA + 3-Oxotetradecanoyl-CoA (R03858, EC 2.3.1.16). Catalysed by acetyl-CoA acyltransferase: WJ12_13605.
Step 9: Lauroyl-CoA <=> 2-trans-Dodecenoyl-CoA. Lauroyl-CoA + FAD <=> 2-trans-Dodecenoyl-CoA + FADH2 (R03857, EC 1.3.8.7). Catalysed by acyl-CoA dehydrogenase: WJ12_08250, WJ12_21145, WJ12_26530.
Step 10: 2-trans-Dodecenoyl-CoA <=> (S)-3-Hydroxydodecanoyl-CoA. (S)-3-Hydroxydodecanoyl-CoA <=> 2-trans-Dodecenoyl-CoA + H2O (R04170, EC 4.2.1.17). Catalysed by enoyl-CoA hydratase: WJ12_02340.
Step 11: (S)-3-Hydroxydodecanoyl-CoA <=> 3-Oxododecanoyl-CoA. (S)-3-Hydroxydodecanoyl-CoA + NAD+ <=> 3-Oxododecanoyl-CoA + NADH + H+ (R04741, EC 1.1.1.35). Catalysed by 3-hydroxyacyl-CoA dehydrogenase: WJ12_09550, WJ12_13610, WJ12_14465.
Step 12: 3-Oxododecanoyl-CoA <=> Decanoyl-CoA + Acetyl-CoA. Decanoyl-CoA + Acetyl-CoA <=> CoA + 3-Oxododecanoyl-CoA (R04742, EC 2.3.1.16). Catalysed by acetyl-CoA acyltransferase: WJ12_13605.
Step 13: Decanoyl-CoA <=> trans-Dec-2-enoyl-CoA. Decanoyl-CoA + FAD <=> trans-Dec-2-enoyl-CoA + FADH2 (R04754, EC 1.3.8.7). Catalysed by acyl-CoA dehydrogenase: WJ12_08250, WJ12_21145, WJ12_26530.
Step 14: trans-Dec-2-enoyl-CoA <=> (S)-Hydroxydecanoyl-CoA. (S)-Hydroxydecanoyl-CoA <=> trans-Dec-2-enoyl-CoA + H2O (R04744, EC 4.2.1.17). Catalysed by enoyl-CoA hydratase: WJ12_02340.
Step 15: (S)-Hydroxydecanoyl-CoA <=> 3-Oxodecanoyl-CoA. (S)-Hydroxydecanoyl-CoA + NAD+ <=> 3-Oxodecanoyl-CoA + NADH + H+ (R04743, EC 1.1.1.35). Catalysed by 3-hydroxyacyl-CoA dehydrogenase: WJ12_09550, WJ12_13610, WJ12_14465.
Step 16: 3-Oxodecanoyl-CoA <=> Octanoyl-CoA + Acetyl-CoA. Octanoyl-CoA + Acetyl-CoA <=> CoA + 3-Oxodecanoyl-CoA (R03778, EC 2.3.1.16). Catalysed by acetyl-CoA acyltransferase: WJ12_13605.
Step 17: Octanoyl-CoA <=> trans-Oct-2-enoyl-CoA. Octanoyl-CoA + FAD <=> trans-Oct-2-enoyl-CoA + FADH2 (R03777, EC 1.3.8.7). Catalysed by acyl-CoA dehydrogenase: WJ12_08250, WJ12_21145, WJ12_26530.
Step 18: trans-Oct-2-enoyl-CoA <=> (S)-3-Hydroxyoctanoyl-CoA. (S)-3-Hydroxyoctanoyl-CoA <=> trans-Oct-2-enoyl-CoA + H2O (R04746, EC 4.2.1.17). Catalysed by enoyl-CoA hydratase: WJ12_02340.
Step 19: (S)-3-Hydroxyoctanoyl-CoA <=> 3-Oxooctanoyl-CoA. (S)-3-Hydroxyoctanoyl-CoA + NAD+ <=> 3-Oxooctanoyl-CoA + NADH + H+ (R04745, EC 1.1.1.35). Catalysed by 3-hydroxyacyl-CoA dehydrogenase: WJ12_09550, WJ12_13610, WJ12_14465.
Step 20: 3-Oxooctanoyl-CoA <=> Hexanoyl-CoA + Acetyl-CoA. Hexanoyl-CoA + Acetyl-CoA <=> CoA + 3-Oxooctanoyl-CoA (R04747, EC 2.3.1.16). Catalysed by acetyl-CoA acyltransferase: WJ12_13605.
Step 21: Hexanoyl-CoA <=> trans-Hex-2-enoyl-CoA. Hexanoyl-CoA + FAD <=> trans-Hex-2-enoyl-CoA + FADH2 (R04751, EC 1.3.8.7). Catalysed by acyl-CoA dehydrogenase: WJ12_08250, WJ12_21145, WJ12_26530.
Step 22: trans-Hex-2-enoyl-CoA <=> (S)-Hydroxyhexanoyl-CoA. (S)-Hydroxyhexanoyl-CoA <=> trans-Hex-2-enoyl-CoA + H2O (R04749, EC 4.2.1.17). Catalysed by enoyl-CoA hydratase: WJ12_02340.
Step 23: (S)-Hydroxyhexanoyl-CoA <=> 3-Oxohexanoyl-CoA. (S)-Hydroxyhexanoyl-CoA + NAD+ <=> 3-Oxohexanoyl-CoA + NADH + H+ (R04748, EC 1.1.1.35). Catalysed by 3-hydroxyacyl-CoA dehydrogenase: WJ12_09550, WJ12_13610, WJ12_14465.
Step 24: 3-Oxohexanoyl-CoA <=> Butanoyl-CoA + Acetyl-CoA. Acetyl-CoA + Butanoyl-CoA <=> CoA + 3-Oxohexanoyl-CoA (R01177, EC 2.3.1.16, 2.3.1.9). Catalysed by acetyl-CoA C-acetyltransferase: WJ12_08975, WJ12_09540, WJ12_13870, WJ12_18095, WJ12_18670; acetyl-CoA acyltransferase: WJ12_13605.
Step 25: Butanoyl-CoA <=> Crotonoyl-CoA. Butanoyl-CoA + FAD <=> FADH2 + Crotonoyl-CoA (R01175, EC 1.3.8.7). Catalysed by acyl-CoA dehydrogenase: WJ12_08250, WJ12_21145, WJ12_26530.
Step 26: Crotonoyl-CoA <=> (S)-3-Hydroxybutanoyl-CoA. (S)-3-Hydroxybutanoyl-CoA <=> Crotonoyl-CoA + H2O (R03026, EC 4.2.1.17). Catalysed by enoyl-CoA hydratase: WJ12_02340.
Step 27: (S)-3-Hydroxybutanoyl-CoA <=> Acetoacetyl-CoA. (S)-3-Hydroxybutanoyl-CoA + NAD+ <=> Acetoacetyl-CoA + NADH + H+ (R01975, EC 1.1.1.35). Catalysed by 3-hydroxyacyl-CoA dehydrogenase: WJ12_09550, WJ12_13610, WJ12_14465.
Step 28: Acetoacetyl-CoA <=> Acetyl-CoA. 2 Acetyl-CoA <=> CoA + Acetoacetyl-CoA (R00238, EC 2.3.1.16, 2.3.1.9). Catalysed by acetyl-CoA C-acetyltransferase: WJ12_08975, WJ12_09540, WJ12_13870, WJ12_18095, WJ12_18670; acetyl-CoA acyltransferase: WJ12_13605.

Citrate cycle (TCA cycle, Krebs cycle) (module M00009, complete in this genome):
Step 1: Acetyl-CoA + Oxaloacetate <=> Citrate. Citrate + CoA <=> Acetyl-CoA + H2O + Oxaloacetate (R00351, EC 2.3.3.1, 2.3.3.5). Catalysed by citrate synthase: WJ12_19650, gltA (WJ12_25100); 2-methylcitrate synthase: WJ12_33420.
Step 2: Citrate <=> Isocitrate. Citrate <=> cis-Aconitate + H2O (R01325, EC 4.2.1.3). Catalysed by aconitate hydratase: acnA (WJ12_20260), acnA (WJ12_25045); aconitate hydratase 2 / 2-methylisocitrate dehydratase: WJ12_29310. Then: Isocitrate <=> cis-Aconitate + H2O (R01900, EC 4.2.1.3). Catalysed by aconitate hydratase: acnA; aconitate hydratase 2 / 2-methylisocitrate dehydratase: WJ12_29310. Alternatively: Citrate <=> Isocitrate (R01324, EC 4.2.1.3). Catalysed by aconitate hydratase: acnA; aconitate hydratase 2 / 2-methylisocitrate dehydratase: WJ12_29310.
Step 3: Isocitrate <=> 2-Oxoglutarate. Isocitrate + NADP+ <=> Oxalosuccinate + NADPH + H+ (R01899, EC 1.1.1.42). Catalysed by isocitrate dehydrogenase: WJ12_12685, WJ12_12690. Then: Oxalosuccinate <=> 2-Oxoglutarate + CO2 (R00268, EC 1.1.1.42). Catalysed by isocitrate dehydrogenase: WJ12_12685, WJ12_12690. Alternatively: Isocitrate + NADP+ <=> 2-Oxoglutarate + CO2 + NADPH + H+ (R00267, EC 1.1.1.42). Catalysed by isocitrate dehydrogenase: WJ12_12685, WJ12_12690.
Step 4: 2-Oxoglutarate + Enzyme N6-(lipoyl)lysine => [Dihydrolipoyllysine-residue succinyltransferase] S-succinyldihydrolipoyllysine. 2-Oxoglutarate + Thiamin diphosphate <=> 3-Carboxy-1-hydroxypropyl-ThPP + CO2 (R00621, EC 1.2.4.2). Catalysed by 2-oxoglutarate dehydrogenase E1 component: sucA (WJ12_07435). Then: 3-Carboxy-1-hydroxypropyl-ThPP + Enzyme N6-(lipoyl)lysine <=> [Dihydrolipoyllysine-residue succinyltransferase] S-succinyldihydrolipoyllysine + Thiamin diphosphate (R03316, EC 1.2.4.2). Catalysed by 2-oxoglutarate dehydrogenase E1 component: sucA. Alternatively: 2-Oxoglutarate + Enzyme N6-(lipoyl)lysine <=> [Dihydrolipoyllysine-residue succinyltransferase] S-succinyldihydrolipoyllysine + CO2 (R01700, EC 1.2.4.2). Catalysed by 2-oxoglutarate dehydrogenase E1 component: sucA.
Step 5: [Dihydrolipoyllysine-residue succinyltransferase] S-succinyldihydrolipoyllysine => Succinyl-CoA + Enzyme N6-(dihydrolipoyl)lysine. Succinyl-CoA + Enzyme N6-(dihydrolipoyl)lysine <=> CoA + [Dihydrolipoyllysine-residue succinyltransferase] S-succinyldihydrolipoyllysine (R02570, EC 2.3.1.61). Catalysed by 2-oxoglutarate dehydrogenase E2 component (dihydrolipoamide succinyltransferase): WJ12_07440.
Step 6: Enzyme N6-(dihydrolipoyl)lysine <=> Enzyme N6-(lipoyl)lysine. Enzyme N6-(dihydrolipoyl)lysine + NAD+ <=> Enzyme N6-(lipoyl)lysine + NADH + H+ (R07618, EC 1.8.1.4). Catalysed by dihydrolipoyl dehydrogenase: WJ12_06080, WJ12_07445, WJ12_10760.
Step 7: Succinyl-CoA <=> Succinate. ATP + Succinate + CoA <=> ADP + Orthophosphate + Succinyl-CoA (R00405, EC 6.2.1.5). Catalysed by succinyl-CoA synthetase alpha subunit: WJ12_13260; succinyl-CoA synthetase beta subunit: sucC (WJ12_13265). Alternatively: Succinyl-CoA + Acetate <=> Acetyl-CoA + Succinate (R10343, EC 2.8.3.18). Catalysed by succinyl-CoA:acetate CoA-transferase: WJ12_26110.
Step 8: Succinate <=> Fumarate. Quinone + Succinate <=> Hydroquinone + Fumarate (R02164, EC 1.3.5.1). Catalysed by succinate dehydrogenase flavoprotein subunit: WJ12_25085; succinate dehydrogenase iron-sulfur subunit: sdhB (WJ12_16835), sdhB (WJ12_25090); succinate dehydrogenase cytochrome b subunit: WJ12_25075; succinate dehydrogenase membrane anchor subunit: WJ12_25080.
Step 9: Fumarate <=> (S)-Malate. (S)-Malate <=> Fumarate + H2O (R01082, EC 4.2.1.2). Catalysed by fumarate hydratase, class I: WJ12_11100; fumarate hydratase, class II: WJ12_05070.
Step 10: (S)-Malate <=> Oxaloacetate. (S)-Malate + NAD+ <=> Oxaloacetate + NADH + H+ (R00342, EC 1.1.1.37). Catalysed by malate dehydrogenase: WJ12_25065. Alternatively: (S)-Malate + Quinone <=> Oxaloacetate + Hydroquinone (R00361, EC 1.1.5.4). Catalysed by malate dehydrogenase (quinone): WJ12_21355.

Tetrahydrofolate biosynthesis, GTP => THF (module M00126, complete in this genome):
Step 1: GTP <=> Formamidopyrimidine nucleoside triphosphate. GTP + H2O <=> Formamidopyrimidine nucleoside triphosphate (R00428, EC 3.5.4.16). Catalysed by GTP cyclohydrolase IA: WJ12_20840; GTP cyclohydrolase IB: WJ12_24765, WJ12_32680.
Step 2: Formamidopyrimidine nucleoside triphosphate <=> 2,5-Diaminopyrimidine nucleoside triphosphate. Formamidopyrimidine nucleoside triphosphate + H2O <=> 2,5-Diaminopyrimidine nucleoside triphosphate + Formate (R05046, EC 3.5.4.16). Catalysed by GTP cyclohydrolase IA: WJ12_20840; GTP cyclohydrolase IB: WJ12_24765, WJ12_32680.
Step 3: 2,5-Diaminopyrimidine nucleoside triphosphate <=> 2,5-Diamino-6-(5'-triphosphoryl-3',4'-trihydroxy-2'-oxopentyl)-amino-4-oxopyrimidine (R05048, EC 3.5.4.16). Catalysed by GTP cyclohydrolase IA: WJ12_20840; GTP cyclohydrolase IB: WJ12_24765, WJ12_32680.
Step 4: 2,5-Diamino-6-(5'-triphosphoryl-3',4'-trihydroxy-2'-oxopentyl)-amino-4-oxopyrimidine <=> 7,8-Dihydroneopterin 3'-triphosphate. 7,8-Dihydroneopterin 3'-triphosphate + H2O <=> 2,5-Diamino-6-(5'-triphosphoryl-3',4'-trihydroxy-2'-oxopentyl)-amino-4-oxopyrimidine (R04639, EC 3.5.4.16). Catalysed by GTP cyclohydrolase IA: WJ12_20840; GTP cyclohydrolase IB: WJ12_24765, WJ12_32680.
Step 5: 7,8-Dihydroneopterin 3'-triphosphate <=> Dihydroneopterin phosphate. 7,8-Dihydroneopterin 3'-triphosphate + H2O <=> Dihydroneopterin phosphate + Diphosphate (R04638, EC 3.6.1.67). Catalysed by dihydroneopterin triphosphate diphosphatase: WJ12_13630.
Step 6: Dihydroneopterin phosphate <=> 7,8-Dihydroneopterin. Reaction R04621. No gene is listed for this step.
Step 7: 7,8-Dihydroneopterin <=> 6-(Hydroxymethyl)-7,8-dihydropterin. 7,8-Dihydroneopterin <=> Glycolaldehyde + 6-(Hydroxymethyl)-7,8-dihydropterin (R03504, EC 4.1.2.25). Catalysed by 7,8-dihydroneopterin aldolase/epimerase/oxygenase: WJ12_14945, WJ12_31870.
Step 8: 6-(Hydroxymethyl)-7,8-dihydropterin <=> 6-Hydroxymethyl-7,8-dihydropterin diphosphate. ATP + 6-(Hydroxymethyl)-7,8-dihydropterin <=> AMP + 6-Hydroxymethyl-7,8-dihydropterin diphosphate (R03503, EC 2.7.6.3). Catalysed by 2-amino-4-hydroxy-6-hydroxymethyldihydropteridine diphosphokinase: WJ12_03380.
Step 9: From the product of step 7: 6-(Hydroxymethyl)-7,8-dihydropterin <=> Dihydropteroate. 6-(Hydroxymethyl)-7,8-dihydropterin + 4-Aminobenzoate <=> Dihydropteroate + H2O (R03066, EC 2.5.1.15). Catalysed by dihydropteroate synthase: WJ12_06375.
Step 10: From the product of step 8: 6-Hydroxymethyl-7,8-dihydropterin diphosphate <=> Dihydropteroate. 6-Hydroxymethyl-7,8-dihydropterin diphosphate + 4-Aminobenzoate <=> Diphosphate + Dihydropteroate (R03067, EC 2.5.1.15). Catalysed by dihydropteroate synthase: WJ12_06375.
Step 11: Dihydropteroate <=> Dihydrofolate. ATP + Dihydropteroate + L-Glutamate <=> ADP + Orthophosphate + Dihydrofolate (R02237, EC 6.3.2.12, 6.3.2.17). Catalysed by dihydrofolate synthase / folylpolyglutamate synthase: WJ12_25250.
Step 12: Dihydrofolate <=> Tetrahydrofolate. Tetrahydrofolate + NAD+ <=> Dihydrofolate + NADH + H+ (R00936, EC 1.5.1.3). Catalysed by dihydrofolate reductase: WJ12_05035. Alternatively: Tetrahydrofolate + NADP+ <=> Dihydrofolate + NADPH + H+ (R00939, EC 1.5.1.3). Catalysed by dihydrofolate reductase: WJ12_05035.

De novo purine biosynthesis, PRPP + glutamine => IMP (module M00048, complete in this genome):
Step 1: 5-Phospho-alpha-D-ribose 1-diphosphate + L-Glutamine <=> 5-Phosphoribosylamine. 5-Phosphoribosylamine + Diphosphate + L-Glutamate <=> L-Glutamine + 5-Phospho-alpha-D-ribose 1-diphosphate + H2O (R01072, EC 2.4.2.14). Catalysed by amidophosphoribosyltransferase: WJ12_25265.
Step 2: 5-Phosphoribosylamine <=> 5'-Phosphoribosylglycinamide. ATP + 5-Phosphoribosylamine + Glycine <=> ADP + Orthophosphate + 5'-Phosphoribosylglycinamide (R04144, EC 6.3.4.13). Catalysed by phosphoribosylamine---glycine ligase: WJ12_11625.
Step 3: 5'-Phosphoribosylglycinamide <=> 5'-Phosphoribosyl-N-formylglycinamide. 10-Formyltetrahydrofolate + 5'-Phosphoribosylglycinamide <=> Tetrahydrofolate + 5'-Phosphoribosyl-N-formylglycinamide (R04325, EC 2.1.2.2). Catalysed by phosphoribosylglycinamide formyltransferase 1: WJ12_12620. Alternatively: Formate + ATP + 5'-Phosphoribosylglycinamide <=> ADP + Orthophosphate + 5'-Phosphoribosyl-N-formylglycinamide (R06974, EC 6.3.1.21). Catalysed by phosphoribosylglycinamide formyltransferase 2: WJ12_11745.
Step 4: 5'-Phosphoribosyl-N-formylglycinamide <=> 2-(Formamido)-N1-(5'-phosphoribosyl)acetamidine. ATP + 5'-Phosphoribosyl-N-formylglycinamide + L-Glutamine + H2O <=> ADP + Orthophosphate + 2-(Formamido)-N1-(5'-phosphoribosyl)acetamidine + L-Glutamate (R04463, EC 6.3.5.3). Catalysed by phosphoribosylformylglycinamidine synthase: WJ12_09590.
Step 5: 2-(Formamido)-N1-(5'-phosphoribosyl)acetamidine <=> Aminoimidazole ribotide. ATP + 2-(Formamido)-N1-(5'-phosphoribosyl)acetamidine <=> ADP + Orthophosphate + Aminoimidazole ribotide (R04208, EC 6.3.3.1). Catalysed by phosphoribosylformylglycinamidine cyclo-ligase: WJ12_03400.
Step 6: Aminoimidazole ribotide <=> 5-Carboxyamino-1-(5-phospho-D-ribosyl)imidazole. ATP + Aminoimidazole ribotide + HCO3- <=> ADP + Orthophosphate + 5-Carboxyamino-1-(5-phospho-D-ribosyl)imidazole (R07404, EC 6.3.4.18). Catalysed by 5-(carboxyamino)imidazole ribonucleotide synthase: WJ12_13150.
Step 7: 5-Carboxyamino-1-(5-phospho-D-ribosyl)imidazole <=> 1-(5-Phospho-D-ribosyl)-5-amino-4-imidazolecarboxylate (R07405, EC 5.4.99.18). Catalysed by 5-(carboxyamino)imidazole ribonucleotide mutase: WJ12_13155.
Step 8: 1-(5-Phospho-D-ribosyl)-5-amino-4-imidazolecarboxylate <=> 1-(5'-Phosphoribosyl)-5-amino-4-(N-succinocarboxamide)-imidazole. ATP + 1-(5-Phospho-D-ribosyl)-5-amino-4-imidazolecarboxylate + L-Aspartate <=> ADP + Orthophosphate + 1-(5'-Phosphoribosyl)-5-amino-4-(N-succinocarboxamide)-imidazole (R04591, EC 6.3.2.6). Catalysed by phosphoribosylaminoimidazole-succinocarboxamide synthase: WJ12_13160.
Step 9: 1-(5'-Phosphoribosyl)-5-amino-4-(N-succinocarboxamide)-imidazole <=> 1-(5'-Phosphoribosyl)-5-amino-4-imidazolecarboxamide. 1-(5'-Phosphoribosyl)-5-amino-4-(N-succinocarboxamide)-imidazole <=> Fumarate + 1-(5'-Phosphoribosyl)-5-amino-4-imidazolecarboxamide (R04559, EC 4.3.2.2). Catalysed by adenylosuccinate lyase: WJ12_02950.
Step 10: 1-(5'-Phosphoribosyl)-5-amino-4-imidazolecarboxamide <=> 1-(5'-Phosphoribosyl)-5-formamido-4-imidazolecarboxamide. 10-Formyltetrahydrofolate + 1-(5'-Phosphoribosyl)-5-amino-4-imidazolecarboxamide <=> Tetrahydrofolate + 1-(5'-Phosphoribosyl)-5-formamido-4-imidazolecarboxamide (R04560, EC 2.1.2.3). Catalysed by phosphoribosylaminoimidazolecarboxamide formyltransferase / IMP cyclohydrolase: purH (WJ12_03080).
Step 11: 1-(5'-Phosphoribosyl)-5-formamido-4-imidazolecarboxamide <=> IMP. IMP + H2O <=> 1-(5'-Phosphoribosyl)-5-formamido-4-imidazolecarboxamide (R01127, EC 3.5.4.10). Catalysed by phosphoribosylaminoimidazolecarboxamide formyltransferase / IMP cyclohydrolase: purH.

Pentose phosphate pathway (Pentose phosphate cycle) (module M00004, complete in this genome):
Step 1: beta-D-Glucose 6-phosphate <=> D-Glucono-1,5-lactone 6-phosphate. beta-D-Glucose 6-phosphate + NADP+ <=> D-Glucono-1,5-lactone 6-phosphate + NADPH + H+ (R02736, EC 1.1.1.363, 1.1.1.49). Catalysed by glucose-6-phosphate 1-dehydrogenase: WJ12_04425, WJ12_32915. Alternatively: beta-D-Glucose 6-phosphate + NAD+ <=> D-Glucono-1,5-lactone 6-phosphate + NADH + H+ (R10907, EC 1.1.1.363). Catalysed by glucose-6-phosphate 1-dehydrogenase: WJ12_04425, WJ12_32915.
Step 2: D-Glucono-1,5-lactone 6-phosphate <=> 6-Phospho-D-gluconate. D-Glucono-1,5-lactone 6-phosphate + H2O <=> 6-Phospho-D-gluconate (R02035, EC 3.1.1.31). Catalysed by 6-phosphogluconolactonase: WJ12_04420; 6-phosphogluconolactonase: WJ12_11000, WJ12_11760.
Step 3: 6-Phospho-D-gluconate <=> D-Ribulose 5-phosphate. 6-Phospho-D-gluconate + NADP+ <=> D-Ribulose 5-phosphate + CO2 + NADPH + H+ (R01528, EC 1.1.1.44). Catalysed by 6-phosphogluconate dehydrogenase: WJ12_24940. Alternatively: 6-Phospho-D-gluconate + NAD+ <=> D-Ribulose 5-phosphate + CO2 + NADH + H+ (R10221, EC 1.1.1.343). Catalysed by 6-phosphogluconate dehydrogenase: WJ12_24940.
Step 4: D-Ribulose 5-phosphate <=> D-Xylulose 5-phosphate (R01529, EC 5.1.3.1). Catalysed by ribulose-phosphate 3-epimerase: WJ12_02300.
Step 5: From the product of step 3: D-Ribulose 5-phosphate <=> D-Ribose 5-phosphate. D-Ribose 5-phosphate <=> D-Ribulose 5-phosphate (R01056, EC 5.3.1.6). Catalysed by ribose 5-phosphate isomerase A: WJ12_07665.
Step 6: D-Ribose 5-phosphate + D-Xylulose 5-phosphate <=> Sedoheptulose 7-phosphate + D-Glyceraldehyde 3-phosphate. Sedoheptulose 7-phosphate + D-Glyceraldehyde 3-phosphate <=> D-Ribose 5-phosphate + D-Xylulose 5-phosphate (R01641, EC 2.2.1.1). Catalysed by transketolase: WJ12_02810.
Step 7: Sedoheptulose 7-phosphate + D-Glyceraldehyde 3-phosphate <=> D-Erythrose 4-phosphate + D-Fructose 6-phosphate (R08575, EC 2.2.1.2). Catalysed by transaldolase: WJ12_11825.
Step 8: D-Erythrose 4-phosphate + D-Xylulose 5-phosphate <=> D-Fructose 6-phosphate + D-Glyceraldehyde 3-phosphate. D-Fructose 6-phosphate + D-Glyceraldehyde 3-phosphate <=> D-Erythrose 4-phosphate + D-Xylulose 5-phosphate (R01067, EC 2.2.1.1). Catalysed by transketolase: WJ12_02810.
Step 9: D-Fructose 6-phosphate <=> alpha-D-Glucose 6-phosphate. alpha-D-Glucose 6-phosphate <=> D-Fructose 6-phosphate (R13199, EC 5.3.1.9). Catalysed by glucose-6-phosphate isomerase: WJ12_09605.
Step 10: alpha-D-Glucose 6-phosphate <=> beta-D-Glucose 6-phosphate (R02739, EC 5.3.1.9). Catalysed by glucose-6-phosphate isomerase: WJ12_09605.

Valine/isoleucine biosynthesis, pyruvate => valine / 2-oxobutanoate => isoleucine (module M00019, complete in this genome):
Step 1: Pyruvate <=> (S)-2-Acetolactate. (S)-2-Acetolactate + CO2 <=> 2 Pyruvate (R00226, EC 2.2.1.6). Catalysed by acetolactate synthase I/II/III large subunit: WJ12_00720, WJ12_11470, WJ12_20020, WJ12_23510, WJ12_24080, WJ12_29355; acetolactate synthase I/III small subunit: WJ12_11465.
Step 2: (S)-2-Acetolactate <=> 3-Hydroxy-3-methyl-2-oxobutanoic acid (R05071, EC 1.1.1.86). Catalysed by ketol-acid reductoisomerase: WJ12_11460.
Step 3: 3-Hydroxy-3-methyl-2-oxobutanoic acid => (R)-2,3-Dihydroxy-3-methylbutanoate. (R)-2,3-Dihydroxy-3-methylbutanoate + NADP+ <=> 3-Hydroxy-3-methyl-2-oxobutanoic acid + NADPH + H+ (R04440, EC 1.1.1.86). Catalysed by ketol-acid reductoisomerase: WJ12_11460.
